BETA-ALANINE METABOLISM in an organism or community that the file does not name
Subsystem of AUG15_reduced_model_CF_WT_P4_Bio143 (LewisLabUCSD/iCHO3K), a genome-scale metabolic model of an organism or community that the file does not name. It holds 10 reactions and 24 genes.

1. Aminobutyraldehyde dehydrogenase (mitochondrial), EC 1.2.1.-, 1.2.1.19, 1.2.1.3
   h2o + NAD+ + 4-aminobutanal -> 2 H+ + NADH + 4-aminobutanoate  (mitochondrion)
   Genes: Aldh2

2. 3-Aminopropanoate:2-oxoglutarate aminotransferase (m), EC 2.6.1.19, 2.6.1.55
   2-oxoglutarate + beta-alanine <-> l-glutamate(1-) + malonate semialdehyde  (mitochondrion)
   Genes: Abat

3. Propenoyl-CoA hydrolase (m), EC 4.2.1.116, 4.2.1.17
   h2o + acryloyl-coa(4-) -> 3-hydroxypropionyl-coa  (mitochondrion)
   Genes: Echs1 or (Hadha and Hadhb) or Auh or Ehhadh

4. 3-hydroxyisobutyryl-Coenzyme A hydrolase (mitochondrial), EC 3.1.2.4
   h2o + 3-hydroxypropionyl-coa -> CoA + H+ + 3-hydroxypropanoate  (mitochondrion)
   Genes: Hibch

5. Spermidine:(acceptor) oxidoreductase
   h2o + o2 + spermidine -> hydrogen peroxide + 4-aminobutanal + 1 3 diaminopropane c3h12n2  (cytosol)
   Genes: Smox

6. 1,3-Diaminopropane:oxygen oxidoreductase (deaminating)
   h2o + o2 + 1 3 diaminopropane c3h12n2 -> ammonium + hydrogen peroxide + beta-aminopropion aldehyde  (cytosol)
   Genes: Aoc3 or LOC100771382 or Aoc2 or LOC100763954

7. beta-Aminopropion aldehyde:NAD+ oxidoreductase
   h2o + NAD+ + beta-aminopropion aldehyde -> 2 H+ + NADH + beta-alanine  (cytosol)
   Genes: LOC100757658 or Aldh7a1 or Aldh9a1 or Aldh1b1 or Aldh1a2 or LOC100761706

8. carnosine synthase
   atp c10h12n5o13p3 + beta-alanine + l-histidine -> H+ + phosphate + adp c10h12n5o10p2 + l-carnosine  (cytosol)
   Genes: Carns1

9. Nalpha-(beta-alanyl)-L-histidine hydrolase IR
   h2o + l-carnosine -> beta-alanine + l-histidine  (cytosol)
   Genes: Cndp1 or Cndp2

10. Aminobutyraldehyde dehydrogenase, EC 1.2.1.-, 1.2.1.19, 1.2.1.3
   h2o + NAD+ + 4-aminobutanal -> 2 H+ + NADH + 4-aminobutanoate  (cytosol)
   Genes: Aldh9a1 or LOC100761706 or LOC100768367 or LOC100768654

Genes: Aoc3, LOC100771382, Aoc2, LOC100763954, Aldh9a1, LOC100761706, LOC100768367, LOC100768654, Aldh2, Abat, LOC100757658, Aldh7a1, Aldh1b1, Aldh1a2, Carns1, Cndp1, Cndp2, Echs1, Hadha, Hadhb, Auh, Ehhadh, Smox, Hibch